Lysine metabolism in an organism or community that the file does not name
Subsystem of Mycoplasmoidaceae_MAG_01_testmultiplegenomes (TheMEMOLab/SalmonMicrobialGenomeAtlas_SMGA), a genome-scale metabolic model of an organism or community that the file does not name. It holds 3 reactions.

1. 6-Amino-2-oxohexanoate cyclation
   6-amino-2-oxohexanoic acid ⇌ 1-piperideine-2-carboxylate + H2O  (cytosol)

2. L-2-Amino-6-oxopimelate conversion to 2,3,4,5-Tetrahydrodipicolinate (spontaneous)
   L-2-Amino-6-oxopimelate → H2O + H+ + 2,3,4,5-Tetrahydrodipicolinate  (cytosol)

3. RXN-8243.c
   6-amino-2-oxohexanoic acid + Hydrogen peroxide → 5-Aminopentanoate + CO2 + H2O  (cytosol)